iPfu, Genome-scale metabolic model of Pyrococcus furiosus Strain DSM 3638 (zhanglab/GEM-iPfu): "Histidine metabolism"
Organism: an organism or community that the file does not name
10 reactions and 9 genes.

- Diphosphate + 1-(5-Phospho-D-ribosyl)-ATP <=> ATP + 5-Phospho-alpha-D-ribose 1-diphosphate (PRPP) in the cytosol. 1-(5-phospho-D-ribosyl)-ATP:diphosphate phospho-alpha-D-ribosyl-transferase (EC 2.4.2.17), encoded by PF1658 and PF1657.
- H2O + L-Histidinol phosphate => Phosphate + L-Histidinol in the cytosol. Histidinol-phosphate phosphatase, monofunctional DDDD-type (HolPase) (EC 3.1.3.15), encoded by PF1666. PMID 18223080. "The monofunctional DDDD-type HolPase were first assessed in Thermococcus onnurineus, which is conserved in some Thermococcales but distinct to the HolPases from other organisms."
- NAD + L-Histidinol => NADH + Proton (H+) + L-Histidinal in the cytosol. L-Histidinol:NAD+ oxidoreductase (EC 1.1.1.23), encoded by PF1659.
- H2O + NAD + L-Histidinal => NADH + Proton (H+) + L-Histidine (His-L) in the cytosol. L-histidinal:NAD+ oxidoreductase (EC 1.1.1.23), encoded by PF1659.
- 2-Oxoglutarate (Akg) + L-Histidine (His-L) <=> L-Glutamic acid (Glu-L) + Imidazol-5-yl-pyruvate in the cytosol. L-histidine:2-oxoglutarate aminotransferase (EC 2.6.1.38), no gene assigned. PMID 24163338.
- H2O + 1-(5-Phospho-D-ribosyl)-ATP => Diphosphate + Phosphoribosyl-AMP in the cytosol. Phosphoribosyl-ATP pyrophosphohydrolase (EC 3.6.1.31), encoded by PF1664.
- H2O + Phosphoribosyl-AMP => 5-(5-Phospho-D-ribosylaminoformimino)-1-(5-phosphoribosyl)-imidazole-4-carboxamide in the cytosol. 1-(5-phospho-D-ribosyl)-AMP 1,6-hydrolase (EC 3.5.4.19), encoded by PF1664.
- 5-(5-Phospho-D-ribosylaminoformimino)-1-(5-phosphoribosyl)-imidazole-4-carboxamide => N-(5'-Phospho-D-1'-ribulosylformimino)-5-amino-1-(5''-phospho-D-ribosyl)-4-imidazolecarboxamide in the cytosol. N-(5-phospho-D-ribosylformimino)-5-amino-1- (5-phospho-D-ribosyl)-4-imidazolecarboxamide ketol-isomerase (EC 5.3.1.16), encoded by PF1662.
- L-Glutamine (Gln-L) + N-(5'-Phospho-D-1'-ribulosylformimino)-5-amino-1-(5''-phospho-D-ribosyl)-4-imidazolecarboxamide => L-Glutamic acid (Glu-L) + D-erythro-1-(Imidazol-4-yl)glycerol 3-phosphate + 5-Amino-1-(5-Phospho-D-ribosyl)imidazole-4-carboxamide in the cytosol. Imidazole glycerol 3-phosphate synthase (EC 4.3.2.10), encoded by PF1661 and PF1663.
- D-erythro-1-(Imidazol-4-yl)glycerol 3-phosphate => H2O + 3-(Imidazol-4-yl)-2-oxopropyl phosphate in the cytosol. D-erythro-1-(Imidazol-4-yl)glycerol 3-phosphate hydro-lyase (EC 4.2.1.19), encoded by PF1660. PMID 27717128.